Lahtvee2016 - Automatically generated model for S. cerevisiae - osmo400_2 (BioModels MODEL1511100013): Branched chain amino acid metabolism (valine, leucine, and isoleucine)
Organism: Saccharomyces cerevisiae
11 reactions.

reaction | equation | compartment | EC | gene rule | PMID
Branched-chain-amino-acid aminotransferase, cytosolic | L-glutamate + 3-methyl-2-oxopentanoate ⇌ 2-oxoglutarate + L-isoleucine | cytosol | 2.6.1.42 | - | -
Branched-chain-amino-acid aminotransferase, cytosolic | (R)-3-methyl-2-oxobutanoate + L-glutamate ⇌ L-valine + 2-oxoglutarate | cytosol | 2.6.1.42 | - | -
Branched-chain-amino-acid aminotransferase, cytosolic | L-glutamate + 4-methyl-2-oxopentanoate ⇌ 2-oxoglutarate + L-leucine | cytosol | 2.6.1.42 | - | -
3-isopropylmalate dehydrogenase | NAD(+) + 2-isopropylmalate → NADH + 4-methyl-2-oxopentanoate + CO2 | cytosol | 1.1.1.85 | - | -
Acetolactate synthase catalytic subunit, mitochondrial | pyruvate + 2-oxobutanoate → acetohydroxybutyrate + CO2 | mitochondria | 2.2.1.6 | - | -
Ketol-acid reductoisomerase, mitochondrial | NADPH + acetohydroxybutyrate → NADP(+) + (2R,3R)-2,3-dihydroxy-3-methylpentanoate | mitochondria | 1.1.1.86 | - | -
Dihydroxy-acid dehydratase, mitochondrial | (2R,3R)-2,3-dihydroxy-3-methylpentanoate → 3-methyl-2-oxopentanoate + H2O | mitochondria | 4.2.1.9 | - | -
Acetolactate synthase catalytic subunit, mitochondrial | 2 pyruvate → 2-acetolactate + CO2 | mitochondria | 2.2.1.6 | - | -
Ketol-acid reductoisomerase, mitochondrial | NADPH + 2-acetolactate → NADP(+) + (R)-3-hydroxy-3-methyl-2-oxobutanoate | mitochondria | 1.1.1.86 | - | -
Dihydroxy-acid dehydratase, mitochondrial | (R)-3-hydroxy-3-methyl-2-oxobutanoate → (R)-3-methyl-2-oxobutanoate + H2O | mitochondria | 4.2.1.9 | - | -
2-isopropylmalate synthase | acetyl-CoA + (R)-3-methyl-2-oxobutanoate + H2O → CoA + 2-isopropylmalate | mitochondria | 2.3.3.13 | - | -